Ubiquinone and other terpenoid-quinone biosynthesis in an organism or community that the file does not name
Subsystem of Lactococcus_2 (cgj-tang/MAMBO_MCMC_run), a genome-scale metabolic model of an organism or community that the file does not name. It holds 13 reactions and 8 genes.
The model file names no subsystems; reactions are grouped by the subsystem or pathway that their identifiers have in BiGG, VMH, KEGG or MetaCyc, so a group may be only a fragment of its pathway.

1. Chorismate hydroxymutase (rxn01258_c0), EC 5.4.4.2, 5.4.99.6
   Chorismate ⇌ Isochorismate  (cytosol_0)
   Genes: (kb|g.613.peg.2071) or (kb|g.613.peg.2071)

2. 2-succinyl-5-enolpyruvyl-6-hydroxy-3-cyclohexene-1-carboxylate (rxn11702_c0), EC 2.2.1.9
   2-Oxoglutarate + H+ + Isochorismate → CO2 + 2-Succinyl-5-enolpyruvyl-6-hydroxy-3-cyclohexene-1-carboxylate  (cytosol_0)
   Genes: kb|g.613.peg.2013

3. rxn04674 (rxn04674_c0), EC 2.1.1.163
   S-Adenosyl-L-methionine + Demethylphylloquinone → S-Adenosyl-homocysteine + H+ + Vitamin K1  (cytosol_0)
   Genes: (kb|g.613.peg.758) or (kb|g.613.peg.342)

4. L-Tyrosine:2-oxoglutarate aminotransferase (rxn00527_c0), EC 2.6.1.1, 2.6.1.5, 2.6.1.57
   2-Oxoglutarate + L-Tyrosine ⇌ L-Glutamate + p-hydroxyphenylpyruvate  (cytosol_0)
   Genes: ((kb|g.613.peg.84) and unknown gene) or (kb|g.613.peg.2252)

5. O-Succinylbenzoate:CoA ligase (AMP-forming) (rxn02831_c0), EC 6.2.1.26
   ATP + CoA + H+ + Succinylbenzoate → PPi + AMP + Succinylbenzoyl-CoA  (cytosol_0)
   Genes: kb|g.613.peg.2151

6. rxn05024 (rxn05024_c0), EC 4.1.3.36
   H+ + Succinylbenzoyl-CoA → H2O + 1,4-Dihydroxy-2-naphthoyl-CoA  (cytosol_0)
   Genes: kb|g.613.peg.2091

7. rxn03397_c0, EC 2.1.1.201
   S-Adenosyl-L-methionine + 2-Octaprenyl-6-methoxy-1,4-benzoquinone → S-Adenosyl-homocysteine + H+ + 2-Octaprenyl-3-methyl-6-methoxy-1,4-benzoquinone  (cytosol_0)
   Genes: (kb|g.613.peg.758) or (kb|g.613.peg.342)

8. 2-Octaprenyl-3-methyl-6-methoxy-1,4-benzoquinone ,NADPH2:oxygen (rxn04139_c0), EC 1.14.13.-
   NADPH + O2 + 2-Octaprenyl-3-methyl-6-methoxy-1,4-benzoquinone → H2O + NADP + 2-Octaprenyl-3-methyl-5-hydroxy-6-methoxy-1,4-benzoquinone  (cytosol_0)
   Genes: unknown gene

9. 3-demethylubiquinone-9 3-o-methyltransferase (rxn11946_c0), EC 2.1.1.64
   S-Adenosyl-L-methionine + 2-Octaprenyl-3-methyl-5-hydroxy-6-methoxy-1,4-benzoquinone → S-Adenosyl-homocysteine + Ubiquinone-8  (cytosol_0)
   Genes: unknown gene

10. chorismate pyruvate-lyase (4-hydroxybenzoate-forming) (rxn00966_c0), EC 4.1.3.40
   Chorismate → Pyruvate + 4-Hydroxybenzoate  (cytosol_0)
   Genes: unknown gene

11. Hydroxybenzoate octaprenyltransferase (rxn03893_c0), EC 2.5.1.-, 2.5.1.39
   4-Hydroxybenzoate + Farnesylfarnesylgeraniol → PPi + 3-Octaprenyl-4-hydroxybenzoate  (cytosol_0)
   Genes: unknown gene

12. Octaprenyl-hydroxybenzoate decarboxylase (rxn03393_c0), EC 4.1.1.-
   H+ + 3-Octaprenyl-4-hydroxybenzoate → CO2 + 2-Octaprenylphenol  (cytosol_0)
   Genes: unknown gene

13. 2-octaprenyl-6-hydroxyphenol methylase (rxn03395_c0), EC 2.1.1.222
   S-Adenosyl-L-methionine + 2-Octaprenyl-6-hydroxyphenol → S-Adenosyl-homocysteine + H+ + 2-Octaprenyl-6-methoxyphenol  (cytosol_0)
   Genes: unknown gene